Path2Models BMID000000140291: Reactions with no subsystem (part 1 of 7)
Organism: Bacillus cereus (strain ATCC 14579 / DSM 31)
801 reactions and 821 genes.

- H2O + cystathionine <=> homocysteine zwitterion + NH4(+) + pyruvate in the intracellular. Cystathionine L-homocysteine-lyase (deaminating) (EC 4.4.1.8), encoded by BC4254 or BC4366 or BC4906. KEGG R01285.
- H(+) + 2 L-methionine zwitterion <=> S-methyl-L-methionine zwitterion + homocysteine zwitterion in the intracellular. MNXR2930_i (EC 2.1.1.10), encoded by MetaCyc_GJEU_4247_MONOMER.
- H(+) + NH4(+) <=> NH4(+) in the intracellular. MNXR24226_i, no gene assigned.
- 3 H(+) + NH4(+) + 2 reduced ferredoxin + 2-oxoglutarate <=> 2 oxidized ferredoxin + H2O + L-glutamate in the intracellular. L-glutamate:ferredoxin oxidoreductase (deaminating) (EC 1.4.7.1), encoded by MetaCyc_GJEU_3642_MONOMER. KEGG R10086.
- 2 H(+) + reduced ferredoxin <=> oxidized ferredoxin + H2 in the intracellular. hydrogen:ferredoxin oxidoreductase (EC 1.12.7.2, 1.12.99.-), no gene assigned. KEGG R00019.
- H(+) + formate <=> CO(2) + H2 in the intracellular. R09094, encoded by BC0589 or BC3573 or MetaCyc_GJEU_5285_MONOMER. KEGG R09094.
- H(+) + 3-methyl-2-oxobutanoate + Enzyme N6-(lipoyl)lysine <=> CO(2) + [Dihydrolipoyllysine-residue (2-methylpropanoyl)transferase] S-(2-methylpropanoyl)dihydrolipoyllysine in the intracellular. 3-methyl-2-oxobutanoate:[dihydrolipoyllysine-residue (2-methylpropanoyl)transferase] lipoyllysine 2-oxidoreductase (decarboxylating, acceptor-2-methylpropanoylating) (EC 1.2.4.4), encoded by BC4158 or BC4159. KEGG R01701.
- H(+) + (S)-3-methyl-2-oxovalerate + Enzyme N6-(lipoyl)lysine <=> CO(2) + [Dihydrolipoyllysine-residue (2-methylpropanoyl)transferase] S-(2-methylbutanoyl)dihydrolipoyllysine in the intracellular. (S)-3-Methyl-2-oxopentanoate:[dihydrolipoyllysine-residue (2-methylpropanoyl)transferase] lipoyllysine 2-oxidoreductase (decarboxylating, acceptor-2-methylpropanoylating) (EC 1.2.4.4), encoded by BC4158 or BC4159. KEGG R04225.
- H(+) + 4-methyl-2-oxopentanoate + Enzyme N6-(lipoyl)lysine <=> CO(2) + [Dihydrolipoyllysine-residue (2-methylpropanoyl)transferase] S-(3-methylbutanoyl)dihydrolipoyllysine in the intracellular. 4-methyl-2-oxopentanoate:[dihydrolipoyllysine-residue (2-methylpropanoyl)transferase] lipoyllysine 2-oxidoreductase (decarboxylating, acceptor-2-methylpropanoylating) (EC 1.2.4.4), encoded by BC4158 or BC4159. KEGG R01702.
- CoA + pyruvate + NAD(+) <=> NADH(2-) + CO(2) + acetyl-CoA(4-) in the intracellular. pyruvate:NAD+ 2-oxidoreductase (CoA-acetylating) (EC 1.2.1.-, 1.2.1.51, 1.2.4.1, 1.8.1.4, 2.3.1.12), encoded by BC0491 or BC2776 or BC2777 or BC2778 or BC2779 or BC3970 or BC3971 or BC3972 or BC3973 or BC4160 or MetaCyc_GJEU_3966_MONOMER. KEGG R00209.
- acetyl-CoA(4-) + Carboxybiotin-carboxyl-carrier protein <=> malonyl-CoA(5-) + Holo-[carboxylase] in the intracellular. Acetyl-CoA:carbon-dioxide ligase (ADP-forming) (EC 6.4.1.2), encoded by BC2484 or BC2485 or BC4183 or BC4184 or BC4601 or BC4602. KEGG R04386.
- ATP + bicarbonate + Holo-[carboxylase] <=> Carboxybiotin-carboxyl-carrier protein + ADP + phosphate in the intracellular. biotin-carboxyl-carrier-protein:carbon-dioxide ligase (ADP-forming) (EC 6.3.4.14), encoded by BC2484 or BC4183 or BC2485 or BC4184 or BC4601 or BC4602. KEGG R04385.
- H(+) + CoA + N-acetylphosphinatothricinate(2-) <=> acetyl-CoA(4-) + phosphinothricin(1-) in the intracellular. acetyl-CoA:phosphinothricin N-acetyltransferase (EC 2.3.1.183), encoded by MetaCyc_GJEU_2808_MONOMER. KEGG R08938.
- CoA + chloramphenicol 3-acetate <=> acetyl-CoA(4-) + chloramphenicol in the intracellular. Acetyl-CoA:chloramphenicol O3-acetyltransferase (EC 2.3.1.28), encoded by MetaCyc_GJEU_2447_MONOMER or MetaCyc_GJEU_3541_MONOMER. KEGG R03065.
- CoA + N-acetoxyarylamine <=> an N-hydroxy-arylamine + acetyl-CoA(4-) in the intracellular. Acetyl-CoA:N-hydroxyarylamine O-acetyltransferase (EC 2.3.1.118), encoded by MetaCyc_GJEU_2140_MONOMER or MetaCyc_GJEU_2724_MONOMER or MetaCyc_GJEU_3479_MONOMER. KEGG R08386.
- CoA + 1-O-acetylmaltose <=> acetyl-CoA(4-) + beta-maltose in the intracellular. MNXR37180_i (EC 2.3.1.79), encoded by MetaCyc_GJEU_4654_MONOMER.
- starch + H2O <=> glucose + beta-maltose in the intracellular. MNXR61672_i (EC 3.2.1.1), encoded by MetaCyc_GJEU_1157_MONOMER or MetaCyc_GJEU_3478_MONOMER.
- H2O + alpha-maltotriose <=> beta-maltose + alpha-D-glucose in the intracellular. MNXR39720_i (EC 3.2.1.20), encoded by MetaCyc_GJEU_415_MONOMER.
- beta-D-glucose + alpha-maltotetraose <=> alpha-maltotriose + beta-maltose in the intracellular. MNXR39730_i (EC 2.4.1.25), no gene assigned.
- H2O + pullulans <=> alpha-maltotriose in the intracellular. MNXR59098_i (EC 3.2.1.135, 3.2.1.41, 3.2.1.54), encoded by MetaCyc_GJEU_2733_MONOMER.
- alpha-maltotriose + alpha-D-glucose 1-phosphate(2-) <=> alpha-maltotetraose + phosphate in the intracellular. MNXR39737_i (EC 2.4.1.1), encoded by MetaCyc_GJEU_5156_MONOMER or MetaCyc_GJEU_4856_MONOMER.
- alpha-maltotetraose + alpha-D-glucose 1-phosphate(2-) <=> glycogen + phosphate in the intracellular. MNXR37145_i (EC 2.4.1.1), encoded by MetaCyc_GJEU_5156_MONOMER or MetaCyc_GJEU_4856_MONOMER.
- alpha-D-glucose <=> glycogen in the intracellular. MNXR61970_i (EC 2.4.1.18), encoded by MetaCyc_GJEU_4860_MONOMER.
- glycogen <=> a glucosylated glycogenin in the intracellular. MNXR22897_i (EC 2.4.1.18), no gene assigned.
- limit dextrin + alpha-D-glucose 1-phosphate(2-) <=> glycogen + phosphate in the intracellular. MNXR61973_i (EC 2.4.1.1), encoded by MetaCyc_GJEU_5156_MONOMER or MetaCyc_GJEU_4856_MONOMER.
- H2O + limit dextrin <=> alpha-maltotetraose + a debranched limit dextrin in the intracellular. MNXR63884_i (EC 3.2.1.33), encoded by MetaCyc_GJEU_2733_MONOMER.
- alpha-D-glucose 1-phosphate(2-) <=> a debranched limit dextrin + phosphate in the intracellular. MNXR37839_i (EC 2.4.1.1), encoded by MetaCyc_GJEU_5156_MONOMER or MetaCyc_GJEU_4856_MONOMER.
- beta-D-glucose + a debranched limit dextrin <=> a limit dextrin with short branches + H2O in the intracellular. MNXR19762_i (EC 3.2.1.33), no gene assigned.
- limit dextrin <=> a limit dextrin with short branches in the intracellular. MNXR63669_i (EC 2.4.1.25), no gene assigned.
- H2O + alpha-D-glucose <=> alpha-maltopentaose + alpha-D-glucose in the intracellular. MNXR61869_i (EC 3.2.1.1), encoded by MetaCyc_GJEU_1157_MONOMER or MetaCyc_GJEU_3478_MONOMER.
- H2O + alpha-D-glucose <=> alpha-maltohexaose + alpha-D-glucose in the intracellular. MNXR61734_i (EC 3.2.1.1, 3.2.1.98), encoded by MetaCyc_GJEU_1157_MONOMER or MetaCyc_GJEU_3478_MONOMER.
- H2O + alpha-maltose <=> 2 alpha-D-glucose in the intracellular. MNXR14493_i (EC 3.2.1.107, 3.2.1.20, 3.2.1.22, 3.2.1.48, 3.2.1.84), encoded by MetaCyc_GJEU_415_MONOMER.
- H2O + alpha-D-glucose <=> alpha-D-glucose + alpha-D-glucose in the intracellular. MNXR62020_i (EC 3.2.1.20), encoded by MetaCyc_GJEU_415_MONOMER.
- alpha-D-glucose <=> starch in the intracellular. MNXR63373_i (EC 2.4.1.18), encoded by MetaCyc_GJEU_4860_MONOMER.
- starch + H2O <=> a large-branched glucan in the intracellular. MNXR22478_i (EC 3.2.1.1), encoded by MetaCyc_GJEU_1157_MONOMER or MetaCyc_GJEU_3478_MONOMER.
- a large-branched glucan + H2O <=> a long-linear glucan in the intracellular. MNXR22479_i (EC 3.2.1.41), encoded by MetaCyc_GJEU_2733_MONOMER.
- H2O + a long-linear glucan <=> a short glucan in the intracellular. MNXR22480_i (EC 3.2.1.1), encoded by MetaCyc_GJEU_1157_MONOMER or MetaCyc_GJEU_3478_MONOMER.
- a long-linear glucan + phosphate <=> a long-linear glucan + alpha-D-glucose 1-phosphate(2-) in the intracellular. MNXR37629_i (EC 2.4.1.1), encoded by MetaCyc_GJEU_5156_MONOMER or MetaCyc_GJEU_4856_MONOMER.
- beta-D-glucose 1-phosphate(2-) <=> alpha-D-glucose 1-phosphate(2-) in the intracellular. MNXR37313_i, no gene assigned.
- H2O + alpha-D-glucose 1-phosphate(2-) <=> D-glucopyranose + phosphate in the intracellular. D-Glucose-1-phosphate phosphohydrolase (EC 3.1.3.10), no gene assigned. KEGG R00304.
- a linear malto-oligosaccharide + phosphate <=> a linear malto-oligosaccharide + alpha-D-glucose 1-phosphate(2-) in the intracellular. MNXR37560_i (EC 2.4.1.1), encoded by MetaCyc_GJEU_5156_MONOMER or MetaCyc_GJEU_4856_MONOMER.
- phosphate + alpha-D-glucose <=> alpha-D-glucose 1-phosphate(2-) + alpha-D-glucose in the intracellular. MNXR63885_i (EC 2.4.1.1), encoded by MetaCyc_GJEU_5156_MONOMER or MetaCyc_GJEU_4856_MONOMER.
- ADP + alpha-D-glucose <=> ADP-D-glucose + alpha-D-glucose in the intracellular. MNXR61972_i (EC 2.4.1.21), encoded by MetaCyc_GJEU_4857_MONOMER.
- linear maltodextrin + phosphate <=> linear maltodextrin + alpha-D-glucose 1-phosphate(2-) in the intracellular. 1,4-alpha-D-Glucan:orthophosphate alpha-D-glucosyltransferase (EC 2.4.1.1), encoded by MetaCyc_GJEU_5156_MONOMER or MetaCyc_GJEU_4856_MONOMER. KEGG R01821, R06050.
- CoA + 3-oxo-5,6-dehydrosuberyl-CoA <=> acetyl-CoA(4-) + 2,3-dehydroadipyl-CoA in the intracellular. MNXR63950_i (EC 2.3.1.16, 2.3.1.n11), encoded by MetaCyc_GJEU_4997_MONOMER.
- H2O + 2,3-dehydroadipyl-CoA <=> 3-hydroxyadipyl-CoA in the intracellular. MNXR63951_i (EC 4.2.1.17), encoded by MetaCyc_GJEU_898_MONOMER or MetaCyc_GJEU_2292_MONOMER or MetaCyc_GJEU_2487_MONOMER or MetaCyc_GJEU_4520_MONOMER or MetaCyc_GJEU_4998_MONOMER.
- CoA + β-ketovaleryl-CoA <=> acetyl-CoA(4-) + propanoyl-CoA in the intracellular. MNXR62625_i (EC 2.3.1.9), encoded by MetaCyc_GJEU_3623_MONOMER or MetaCyc_GJEU_4019_MONOMER or MetaCyc_GJEU_4997_MONOMER or MetaCyc_GJEU_5336_MONOMER.
- H(+) + NADH(2-) + bicarbonate + propanoyl-CoA <=> CoA + H2O + 2-methyl-3-oxopropanoate + NAD(+) in the intracellular. MNXR61460_i (EC 1.2.1.27), encoded by MetaCyc_GJEU_2290_MONOMER.
- H2O + prop-2-ynal + NAD(+) <=> 2 H(+) + NADH(2-) + propynoate in the intracellular. 2-Propyn-1-al:NAD+ oxidoreductase (EC 1.2.1.3), encoded by BC1285 or BC2832 or BC3555. KEGG R02940.
- CoA + 2-oxoglutarate + NAD(+) <=> NADH(2-) + CO(2) + succinyl-CoA(5-) in the intracellular. 2-Oxoglutarate dehydrogenase complex (EC 1.2.1.52, 1.2.4.2, 1.8.1.4, 2.3.1.61), encoded by BC1251 or BC1252 or BC2776 or BC3773 or BC3774 or BC3970 or BC4160. KEGG R08549.
- 2 H(+) + 2-oxoglutarate + Enzyme N6-(lipoyl)lysine <=> CO(2) + [Dihydrolipoyllysine-residue succinyltransferase] S-succinyldihydrolipoyllysine in the intracellular. 2-oxoglutarate:[dihydrolipoyllysine-residue succinyltransferase]-lipoyllysine 2-oxidoreductase (decarboxylating, acceptor-succinylating) (EC 1.2.4.2), encoded by BC1251 or BC1252 or BC2776 or BC3773 or BC3774 or BC3970 or BC4160. KEGG R01700.
- NAD(+) + (2R,3S)-3-isopropylmalate(2-) <=> NADH(2-) + CO(2) + 4-methyl-2-oxopentanoate in the intracellular. RXN-13158.c (EC 1.1.1.85), encoded by BC1401 or MetaCyc_GJEU_1401_MONOMER. KEGG R10052.
- H(+) + 4-methyl-2-oxopentanoate + an [apo BCAA dehydrogenase E2 protein] N6-lipoyl-L-lysine <=> a [apo BCAA dehydrogenase E2 protein] N6-S-[3-methylbutanoyl]dihydrolipoyl-L-lysine + CO(2) in the intracellular. MNXR61998_i (EC 1.2.4.4), encoded by MetaCyc_GJEU_4154_MONOMER or MetaCyc_GJEU_4155_MONOMER.
- H(+) + a decanoyl-[acp] + malonyl-CoA <=> CoA + CO(2) + a 3-oxo-dodecanoyl-[acp] in the intracellular. MNXR63795_i (EC 2.3.1.41), encoded by MetaCyc_GJEU_890_MONOMER or MetaCyc_GJEU_1088_MONOMER or MetaCyc_GJEU_1173_MONOMER or MetaCyc_GJEU_1174_MONOMER or MetaCyc_GJEU_1760_MONOMER or MetaCyc_GJEU_1980_MONOMER or MetaCyc_GJEU_3624_MONOMER or MetaCyc_GJEU_4522_MONOMER.
- H(+) + NADPH + a 3-oxo-dodecanoyl-[acp] <=> a (R)-3-hydroxydodecanoyl-[acp] + NADP(+) in the intracellular. MNXR23874_i (EC 1.1.1.100), no gene assigned.
- H2O + a trans dodec-2-enoyl-[acp] <=> a (R)-3-hydroxydodecanoyl-[acp] in the intracellular. MNXR23875_i (EC 4.2.1.59), no gene assigned.
- H(+) + NADPH + a trans dodec-2-enoyl-[acp] <=> NADP(+) + a dodecanoyl-[acp] in the intracellular. MNXR23876_i (EC 1.3.1.39), no gene assigned.
- CO(2) + a 3-oxo-myristoyl-[acp] + holo-[acyl-carrier protein] <=> a dodecanoyl-[acp] + a malonyl-[acp] in the intracellular. MNXR37884_i (EC 2.3.1.41), encoded by MetaCyc_GJEU_890_MONOMER or MetaCyc_GJEU_1088_MONOMER or MetaCyc_GJEU_1173_MONOMER or MetaCyc_GJEU_1174_MONOMER or MetaCyc_GJEU_1760_MONOMER or MetaCyc_GJEU_1980_MONOMER or MetaCyc_GJEU_3624_MONOMER or MetaCyc_GJEU_4522_MONOMER.
- a palmitoyl-[acp] + a malonyl-[acp] <=> a 3-oxo-stearoyl-[acp] + CO(2) + holo-[acyl-carrier protein] in the intracellular. RXN3O-1803, encoded by MetaCyc_GJEU_890_MONOMER or MetaCyc_GJEU_1088_MONOMER or MetaCyc_GJEU_1173_MONOMER or MetaCyc_GJEU_1174_MONOMER or MetaCyc_GJEU_1760_MONOMER or MetaCyc_GJEU_1980_MONOMER or MetaCyc_GJEU_3624_MONOMER or MetaCyc_GJEU_4522_MONOMER.
- H(+) + a 3-oxo-stearoyl-[acp] + NADPH <=> a (R)-3-hydroxystearoyl-[acp] + NADP(+) in the intracellular. MNXR23932_i (EC 1.1.1.100), encoded by MetaCyc_GJEU_197_MONOMER or MetaCyc_GJEU_890_MONOMER or MetaCyc_GJEU_1062_MONOMER or MetaCyc_GJEU_1088_MONOMER or MetaCyc_GJEU_1958_MONOMER or MetaCyc_GJEU_1980_MONOMER or MetaCyc_GJEU_3325_MONOMER or MetaCyc_GJEU_3552_MONOMER or MetaCyc_GJEU_3624_MONOMER or MetaCyc_GJEU_3781_MONOMER or MetaCyc_GJEU_3845_MONOMER or MetaCyc_GJEU_4013_MONOMER or MetaCyc_GJEU_4522_MONOMER or MetaCyc_GJEU_4620_MONOMER.
- a trans-octadec-2-enoyl-[acp] + H2O <=> a (R)-3-hydroxystearoyl-[acp] in the intracellular. MNXR23933_i (EC 4.2.1.59), no gene assigned.
- H(+) + NADPH + a trans hex-2-enoyl-[acp] <=> NADP(+) + a hexanoyl-[acp] in the intracellular. MNXR23866_i (EC 1.3.1.39), no gene assigned.
- H(+) + NADH(2-) + a trans hex-2-enoyl-[acp] <=> a hexanoyl-[acp] + NAD(+) in the intracellular. MNXR23949_i (EC 1.3.1.9), no gene assigned.
- H(+) + a hexanoyl-[acp] + malonyl-CoA <=> CoA + CO(2) + a 3-oxo-octanoyl-[acp] in the intracellular. MNXR63793_i (EC 2.3.1.41), encoded by MetaCyc_GJEU_890_MONOMER or MetaCyc_GJEU_1088_MONOMER or MetaCyc_GJEU_1173_MONOMER or MetaCyc_GJEU_1174_MONOMER or MetaCyc_GJEU_1760_MONOMER or MetaCyc_GJEU_1980_MONOMER or MetaCyc_GJEU_3624_MONOMER or MetaCyc_GJEU_4522_MONOMER.
- H(+) + NADPH + a 3-oxo-octanoyl-[acp] <=> a (R)-3-hydroxyoctanoyl-[acp] + NADP(+) in the intracellular. MNXR23868_i (EC 1.1.1.100), no gene assigned.
- H2O + a trans oct-2-enoyl-[acp] <=> a (R)-3-hydroxyoctanoyl-[acp] in the intracellular. MNXR20007_i (EC 4.2.1.59), no gene assigned.
- H(+) + NADPH + a trans oct-2-enoyl-[acp] <=> NADP(+) + an octanoyl-[acp] in the intracellular. MNXR23869_i (EC 1.3.1.39), no gene assigned.
- H(+) + NADH(2-) + a trans oct-2-enoyl-[acp] <=> an octanoyl-[acp] + NAD(+) in the intracellular. MNXR23950_i (EC 1.3.1.9), no gene assigned.
- H(+) + an octanoyl-[acp] + malonyl-CoA <=> CoA + CO(2) + a 3-oxo-decanoyl-[acp] in the intracellular. MNXR63794_i (EC 2.3.1.41), encoded by MetaCyc_GJEU_890_MONOMER or MetaCyc_GJEU_1088_MONOMER or MetaCyc_GJEU_1173_MONOMER or MetaCyc_GJEU_1174_MONOMER or MetaCyc_GJEU_1760_MONOMER or MetaCyc_GJEU_1980_MONOMER or MetaCyc_GJEU_3624_MONOMER or MetaCyc_GJEU_4522_MONOMER.
- H(+) + NADPH + a 3-oxo-decanoyl-[acp] <=> NADP(+) + an (R)-3-hydroxydecanoyl-[acp] in the intracellular. MNXR23871_i (EC 1.1.1.100), no gene assigned.
- H2O + a trans-Δ2-decenoyl-[acp] <=> an (R)-3-hydroxydecanoyl-[acp] in the intracellular. MNXR20342_i (EC 4.2.1.59), encoded by MetaCyc_GJEU_890_MONOMER or MetaCyc_GJEU_1088_MONOMER or MetaCyc_GJEU_1980_MONOMER or MetaCyc_GJEU_3624_MONOMER or MetaCyc_GJEU_4522_MONOMER.
- H(+) + NADPH + a trans-Δ2-decenoyl-[acp] <=> NADP(+) + a decanoyl-[acp] in the intracellular. MNXR23872_i (EC 1.3.1.39), no gene assigned.
- H(+) + NADH(2-) + a trans-Δ2-decenoyl-[acp] <=> a decanoyl-[acp] + NAD(+) in the intracellular. MNXR23951_i (EC 1.3.1.9), no gene assigned.
- CO(2) + a 3-oxo-dodecanoyl-[acp] + holo-[acyl-carrier protein] <=> a decanoyl-[acp] + a malonyl-[acp] in the intracellular. MNXR37883_i (EC 2.3.1.41), encoded by MetaCyc_GJEU_1173_MONOMER or MetaCyc_GJEU_1174_MONOMER or MetaCyc_GJEU_1760_MONOMER.
- CO(2) + a 3-oxoacyl-[acp] + holo-[acyl-carrier protein] <=> a 2,3,4-saturated fatty acyl-[acp] + a malonyl-[acp] in the intracellular. MNXR36837_i (EC 2.3.1.41), encoded by MetaCyc_GJEU_890_MONOMER or MetaCyc_GJEU_1088_MONOMER or MetaCyc_GJEU_1173_MONOMER or MetaCyc_GJEU_1174_MONOMER or MetaCyc_GJEU_1760_MONOMER or MetaCyc_GJEU_1980_MONOMER or MetaCyc_GJEU_3624_MONOMER or MetaCyc_GJEU_4522_MONOMER.
- H(+) + NADH(2-) + a trans-2-enoyl-[acyl-carrier protein] <=> a 2,3,4-saturated fatty acyl-[acp] + NAD(+) in the intracellular. MNXR20330_i (EC 1.3.1.9), no gene assigned.
- a 1,2-diacylglycerol-3-phosphate + holo-[acyl-carrier protein] <=> 1-acyl-sn-glycerol 3-phosphate + a 2,3,4-saturated fatty acyl-[acp] in the intracellular. MNXR63931_i (EC 2.3.1.51), encoded by MetaCyc_GJEU_230_MONOMER or MetaCyc_GJEU_2195_MONOMER.
- a 1,2-diacylglycerol-3-phosphate + holo-[acyl-carrier protein] <=> 1-acyl-sn-glycerol 3-phosphate + acyl-[acyl-carrier protein] in the intracellular. acyl-ACP:1-acyl-sn-glycerol-3-phosphate 2-O-acyltransferase (EC 2.3.1.51), encoded by MetaCyc_GJEU_230_MONOMER or MetaCyc_GJEU_2195_MONOMER. KEGG R09381.
- sn-glycerol 3-phosphate(2-) + acyl-[acyl-carrier protein] <=> 1-acyl-sn-glycerol 3-phosphate + holo-[acyl-carrier protein] in the intracellular. acyl-ACP:sn-glycerol-3-phosphate 1-O-acyltransferase (EC 2.3.1.15), encoded by MetaCyc_GJEU_2398_MONOMER or MetaCyc_GJEU_3600_MONOMER or MetaCyc_GJEU_3847_MONOMER. KEGG R09380.
- H2O + a stearoyl-[acp] <=> H(+) + stearate + holo-[acyl-carrier protein] in the intracellular. MNXR63775_i (EC 3.1.2.14), no gene assigned.
- H(+) + a pimelyl-[acp] + L-alanine zwitterion <=> 8-amino-7-oxononanoic acid zwitterion + CO(2) + holo-[acyl-carrier protein] in the intracellular. MNXR37414_i (EC 2.3.1.47), encoded by MetaCyc_GJEU_4113_MONOMER.
- a stearoyl-[acp] + CoA <=> stearoyl-CoA(4-) + holo-[acyl-carrier protein] in the intracellular. RXN3O-5304, encoded by MetaCyc_GJEU_890_MONOMER or MetaCyc_GJEU_1088_MONOMER or MetaCyc_GJEU_1980_MONOMER or MetaCyc_GJEU_3624_MONOMER or MetaCyc_GJEU_4522_MONOMER.
- CO(2) + an acetoacetyl-[acp] + holo-[acyl-carrier protein] <=> acetyl-[acyl-carrier protein] + a malonyl-[acp] in the intracellular. MNXR47463_i (EC 2.3.1.41), encoded by MetaCyc_GJEU_890_MONOMER or MetaCyc_GJEU_1088_MONOMER or MetaCyc_GJEU_1980_MONOMER or MetaCyc_GJEU_3624_MONOMER or MetaCyc_GJEU_4522_MONOMER.
- H(+) + holo-[acyl-carrier protein] + malonyl-CoA <=> CoA + a malonyl-[acp] in the intracellular. MNXR62017_i (EC 2.3.1.39), encoded by MetaCyc_GJEU_890_MONOMER or MetaCyc_GJEU_1088_MONOMER or MetaCyc_GJEU_1980_MONOMER or MetaCyc_GJEU_3624_MONOMER or MetaCyc_GJEU_3846_MONOMER or MetaCyc_GJEU_4522_MONOMER.
- a 3-oxo-petroslinoyl-[acp] + CO(2) + holo-[acyl-carrier protein] <=> a Δ4-hexadecenoyl-[acp] + a malonyl-[acp] in the intracellular. MNXR37790_i, no gene assigned.
- a 3-oxo-cis-vaccenoyl-[acp] + CO(2) + holo-[acyl-carrier protein] <=> a palmitoleoyl-[acp] + a malonyl-[acp] in the intracellular. MNXR36778_i (EC 2.3.1.179), no gene assigned.
- H2O + a palmitoleoyl-[acp] <=> H(+) + holo-[acyl-carrier protein] + palmitoleate in the intracellular. MNXR37888_i (EC 3.1.2.14), no gene assigned.
- H(+) + cis-vaccenate + holo-[acyl-carrier protein] <=> a cis-vaccenoyl-[acp] + H2O in the intracellular. MNXR37890_i (EC 3.1.2.14), no gene assigned.
- H(+) + a cis-vaccen-2-enoyl-[acp] + NADPH <=> a cis-vaccenoyl-[acp] + NADP(+) in the intracellular. MNXR23894_i, no gene assigned.
- H(+) + NADPH + a crotonyl-[acp] <=> NADP(+) + a butyryl-[acp] in the intracellular. MNXR23862_i (EC 1.3.1.39), encoded by MetaCyc_GJEU_890_MONOMER or MetaCyc_GJEU_1088_MONOMER or MetaCyc_GJEU_1980_MONOMER or MetaCyc_GJEU_3624_MONOMER or MetaCyc_GJEU_4522_MONOMER.
- H(+) + NADH(2-) + a crotonyl-[acp] <=> a butyryl-[acp] + NAD(+) in the intracellular. MNXR23948_i (EC 1.3.1.9), no gene assigned.
- CO(2) + a 3-oxo-hexanoyl-[acp] + holo-[acyl-carrier protein] <=> a butyryl-[acp] + a malonyl-[acp] in the intracellular. MNXR37880_i (EC 2.3.1.41), encoded by MetaCyc_GJEU_1173_MONOMER or MetaCyc_GJEU_1174_MONOMER or MetaCyc_GJEU_1760_MONOMER.
- H(+) + a butyryl-[acp] + malonyl-CoA <=> CoA + CO(2) + a 3-oxo-hexanoyl-[acp] in the intracellular. MNXR63792_i (EC 2.3.1.41), encoded by MetaCyc_GJEU_890_MONOMER or MetaCyc_GJEU_1088_MONOMER or MetaCyc_GJEU_1173_MONOMER or MetaCyc_GJEU_1174_MONOMER or MetaCyc_GJEU_1760_MONOMER or MetaCyc_GJEU_1980_MONOMER or MetaCyc_GJEU_3624_MONOMER or MetaCyc_GJEU_4522_MONOMER.
- H(+) + NADPH + a 3-oxo-hexanoyl-[acp] <=> an (R)-3-hydroxyhexanoyl-[acp] + NADP(+) in the intracellular. MNXR23864_i (EC 1.1.1.100), encoded by MetaCyc_GJEU_197_MONOMER or MetaCyc_GJEU_890_MONOMER or MetaCyc_GJEU_1062_MONOMER or MetaCyc_GJEU_1088_MONOMER or MetaCyc_GJEU_1958_MONOMER or MetaCyc_GJEU_1980_MONOMER or MetaCyc_GJEU_3325_MONOMER or MetaCyc_GJEU_3552_MONOMER or MetaCyc_GJEU_3624_MONOMER or MetaCyc_GJEU_3781_MONOMER or MetaCyc_GJEU_3845_MONOMER or MetaCyc_GJEU_4013_MONOMER or MetaCyc_GJEU_4522_MONOMER or MetaCyc_GJEU_4620_MONOMER.
- H2O + a trans hex-2-enoyl-[acp] <=> an (R)-3-hydroxyhexanoyl-[acp] in the intracellular. MNXR23865_i (EC 4.2.1.59), no gene assigned.
- a quinone + NADPH <=> NADP(+) + semiquinone in the intracellular. NADPH2:quinone oxidoreductase (EC 1.6.5.5), encoded by MetaCyc_GJEU_201_MONOMER or MetaCyc_GJEU_1014_MONOMER or MetaCyc_GJEU_2107_MONOMER or MetaCyc_GJEU_3373_MONOMER or MetaCyc_GJEU_3376_MONOMER or MetaCyc_GJEU_3473_MONOMER or MetaCyc_GJEU_3494_MONOMER. KEGG R02364.
- 2 H(+) + 4-(dimethylamino)azobenzene + 2 NADPH <=> N,N-dimethyl-1,4-phenylenediamine + 2 NADP(+) + aniline in the intracellular. N,N-dimethyl-1,4-phenylenediamine, aniline:NADP+ oxidoreductase (EC 1.7.1.6), encoded by MetaCyc_GJEU_2229_MONOMER. KEGG R05711.
- H(+) + NADPH + a trans-2,trans-4-dienoyl-CoA <=> a trans-2-enoyl-CoA + NADP(+) in the intracellular. MNXR22990_i (EC 1.3.1.34), encoded by MetaCyc_GJEU_3986_MONOMER.
- H2O + a trans-2-enoyl-CoA <=> a (3S)-3-hydroxyacyl-CoA in the intracellular. MNXR20333_i (EC 4.2.1.17, 4.2.1.74), encoded by MetaCyc_GJEU_898_MONOMER or MetaCyc_GJEU_2292_MONOMER or MetaCyc_GJEU_2487_MONOMER or MetaCyc_GJEU_4520_MONOMER or MetaCyc_GJEU_4998_MONOMER.
- H(+) + NADH(2-) + 3-oxo-fatty acyl-CoA(4-) <=> a (3S)-3-hydroxyacyl-CoA + NAD(+) in the intracellular. MNXR61444_i (EC 1.1.1.211, 1.1.1.35), encoded by MetaCyc_GJEU_4998_MONOMER.
- a (3R)-3-hydroxyacyl-CoA <=> a (3S)-3-hydroxyacyl-CoA in the intracellular. MNXR20609_i (EC 5.1.2.3), no gene assigned.
- 3 H(+) + 2 NADH(2-) + L-histidine zwitterion <=> L-histidinol(1+) + H2O + 2 NAD(+) in the intracellular. L-Histidinol:NAD+ oxidoreductase (EC 1.1.1.23), encoded by BC1406 or MetaCyc_GJEU_1406_MONOMER. KEGG R01158.
- H(+) + NADH(2-) + a trans-octadec-2-enoyl-[acp] <=> a stearoyl-[acp] + NAD(+) in the intracellular. MNXR23934_i (EC 1.3.1.9), no gene assigned.
- a stearoyl-[acp] + NADP(+) <=> a trans-octadec-2-enoyl-[acp] + NADPH + H(+) in the intracellular. RXN3O-5293, encoded by MetaCyc_GJEU_890_MONOMER or MetaCyc_GJEU_1088_MONOMER or MetaCyc_GJEU_1216_MONOMER or MetaCyc_GJEU_1980_MONOMER or MetaCyc_GJEU_3624_MONOMER or MetaCyc_GJEU_4522_MONOMER.
- H(+) + NADH(2-) + dipicolinate <=> NAD(+) + (S)-2,3-dihydrodipicolinate in the intracellular. MNXR22664_i, encoded by MetaCyc_GJEU_3796_MONOMER or MetaCyc_GJEU_3797_MONOMER.
- H(+) + NADH(2-) + bicarbonate + propanoyl-CoA <=> CoA + H2O + NAD(+) + (S)-methylmalonate semialdehyde in the intracellular. MNXR62331_i (EC 1.2.1.27), no gene assigned.
- (R)-methylmalonate-semialdehyde <=> (S)-methylmalonate semialdehyde in the intracellular. RXN-14056, no gene assigned.
- H(+) + NADH(2-) + a D-threo-aldono-1,5-lactone <=> a D-threo-aldose + NAD(+) in the intracellular. MNXR20269_i (EC 1.1.1.122), encoded by MetaCyc_GJEU_2852_MONOMER or MetaCyc_GJEU_3406_MONOMER or MetaCyc_GJEU_4092_MONOMER.
- 2 H(+) + NADH(2-) + sirohydrochlorin <=> H(+) + precorrin-2(7-) + NAD(+) in the intracellular. MNXR61936_i (EC 1.3.1.76), encoded by MetaCyc_GJEU_1428_MONOMER or MetaCyc_GJEU_2132_MONOMER.
- 4 H(+) + cobalt-precorrin-2 <=> precorrin-2(7-) + Co(2+) in the intracellular. MNXR63613_i (EC 4.99.1.3), encoded by MetaCyc_GJEU_1427_MONOMER or MetaCyc_GJEU_2133_MONOMER.
- S-adenosyl-L-homocysteine + precorrin-2(7-) <=> S-adenosyl-L-methionine + precorrin-1(8-) in the intracellular. MNXR6043_i (EC 2.1.1.107), encoded by MetaCyc_GJEU_1426_MONOMER or MetaCyc_GJEU_2134_MONOMER.
- H(+) + S-adenosyl-L-homocysteine + precorrin-1(8-) <=> S-adenosyl-L-methionine + uroporphyrinogen III(8-) in the intracellular. S-adenosyl-L-methionine:uroporphyrinogen-III C-methyltransferase (EC 2.1.1.107), encoded by MetaCyc_GJEU_1426_MONOMER or MetaCyc_GJEU_2134_MONOMER. KEGG R07237.
- H(+) + S-adenosyl-L-homocysteine + N1-methylguanine9 in tRNA <=> guanine9 in tRNA + S-adenosyl-L-methionine in the intracellular. MNXR57541_i (EC 2.1.1.221), encoded by MetaCyc_GJEU_3835_MONOMER.
- H(+) + S-adenosyl-L-homocysteine + N1-methylguanine37 in tRNA <=> guanine37 in tRNA + S-adenosyl-L-methionine in the intracellular. MNXR57540_i (EC 2.1.1.228), encoded by MetaCyc_GJEU_3835_MONOMER.
- 2 5'-deoxyadenosine + 2 L-methionine zwitterion + a [lipoyl-carrier protein] N6-lipoyl-L-lysine <=> 2 S-adenosyl-L-methionine + a [lipoyl-carrier protein] N6-octanoyl-L-lysine + 2 hydrogen sulfide in the intracellular. MNXR63990_i (EC 2.8.1.8), encoded by MetaCyc_GJEU_4967_MONOMER.
- an octanoyl-[acp] + lipoylprotein <=> a [lipoyl-carrier protein] N6-octanoyl-L-lysine + holo-[acyl-carrier protein] in the intracellular. MNXR63989_i (EC 2.3.1.181), no gene assigned.
- ATP + octanoate + lipoylprotein <=> diphosphate(3-) + AMP + a [lipoyl-carrier protein] N6-octanoyl-L-lysine in the intracellular. MNXR63877_i, no gene assigned.
- diphosphate(3-) + a carboxy-adenylated-[ThiS sulfur-carrier protein] <=> a ThiS sulfur-carrier protein + ATP in the intracellular. MNXR24017_i (EC 2.7.7.73), no gene assigned.
- 2-iminoacetate + 1-deoxy-D-xylulose 5-phosphate(2-) + a thiocarboxy-adenylated-[ThiS-Protein] <=> a ThiS sulfur-carrier protein + 2 H2O + (R,Z)- 2-(2-carboxy-4-methylthiazol-5(2H)-ylidene)ethyl phosphate in the intracellular. MNXR24802_i (EC 2.8.1.10), encoded by MetaCyc_GJEU_751_MONOMER.
- 2 H(+) + 2-Methyl-4-amino-5-hydroxymethylpyrimidine diphosphate + (R,Z)- 2-(2-carboxy-4-methylthiazol-5(2H)-ylidene)ethyl phosphate <=> diphosphate(3-) + CO(2) + thiamine(1+) monophosphate(2-) in the intracellular. MNXR62641_i (EC 2.5.1.3), encoded by MetaCyc_GJEU_422_MONOMER.
- H(+) + 2-acetyllactate + an oxidized electron acceptor <=> CO(2) + butane-2,3-dione + AH2 in the intracellular. MNXR63289_i, no gene assigned.
- AH2 + fumarate(2-) <=> succinate(2-) + an oxidized electron acceptor in the intracellular. succinate:acceptor oxidoreductase (EC 1.3.99.1), encoded by BC4516 or BC4517 or BC4518 or MetaCyc_GJEU_4514_MONOMER or MetaCyc_GJEU_4512_MONOMER. KEGG R00412.
- 2 H(+) + ascorbate + an oxidized electron acceptor <=> AH2 + Ascorbate radical in the intracellular. MNXR62255_i, no gene assigned.
- H2O + a D-amino acid + an oxidized electron acceptor <=> H(+) + NH4(+) + AH2 + a 2-oxocarboxylate in the intracellular. D-amino-acid:(acceptor) oxidoreductase (deaminating) (EC 1.4.99.1), encoded by MetaCyc_GJEU_2722_MONOMER. KEGG R07166.
- AH2 + hydroxylamine <=> NH4(+) + H2O + an oxidized electron acceptor in the intracellular. ammonia:acceptor oxidoreductase (EC 1.7.99.1), encoded by MetaCyc_GJEU_3435_MONOMER. KEGG R00284.
- 2 H2O + linoleate + an oxidized electron acceptor <=> AH2 + oleate + dioxygen in the intracellular. MNXR58323_i (EC 1.14.19.-, 1.14.19.6), encoded by MetaCyc_GJEU_402_MONOMER.
- 2 H(+) + 2-iminoacetate + 5'-deoxyadenosine + L-methionine zwitterion + 4-methylphenol + an oxidized electron acceptor <=> S-adenosyl-L-methionine + AH2 + L-tyrosine zwitterion in the intracellular. MNXR57578_i (EC 4.1.99.19), no gene assigned.
- H(+) + NADH(2-) + an oxidized electron acceptor <=> AH2 + NAD(+) in the intracellular. NADH:acceptor oxidoreductase (EC 1.6.99.3, 1.6.99.5), encoded by MetaCyc_GJEU_793_MONOMER or MetaCyc_GJEU_800_MONOMER or MetaCyc_GJEU_1246_MONOMER or MetaCyc_GJEU_1248_MONOMER or MetaCyc_GJEU_2023_MONOMER or MetaCyc_GJEU_4919_MONOMER or MetaCyc_GJEU_4932_MONOMER or MetaCyc_GJEU_5054_MONOMER or MetaCyc_GJEU_5074_MONOMER. KEGG R00281.
- AH2 + (2E)-3-[(3aS,4S,5R,7aS)-5-hydroxy-7a-methyl-1-oxo-octahydro-1H-inden-4-yl]prop-2-enoyl-CoA <=> 5-hydroxy-3-[(3aS,4S,5R,7aS)-7a-methyl-1,5-dioxo-octahydro-1H-inden-4-yl]propanoyl-CoA + an oxidized electron acceptor in the intracellular. MNXR62680_i (EC 1.3.99.-), encoded by MetaCyc_GJEU_5333_MONOMER.
- H(+) + NADPH + 3-[(3aS,4S,7aS)-7a-methyl-1,5-dioxo-octahydro-1H-inden-4-yl]propanoyl-CoA <=> 5-hydroxy-3-[(3aS,4S,5R,7aS)-7a-methyl-1,5-dioxo-octahydro-1H-inden-4-yl]propanoyl-CoA + NADP(+) in the intracellular. MNXR22342_i (EC 1.1.1.145), no gene assigned.
- NADPH + a trans-2,trans-4-dienoyl-CoA <=> NADP(+) + a trans-3-enoyl-CoA in the intracellular. MNXR22202_i (EC 1.3.1.34), encoded by MetaCyc_GJEU_3986_MONOMER.
- H(+) + NADP(+) + a trans-3-enoyl-CoA <=> a 2-trans-4-cis-dienoyl-CoA + NADPH in the intracellular. MNXR22954_i (EC 1.3.1.34), encoded by MetaCyc_GJEU_3986_MONOMER.
- H(+) + trans-Δ2, cis-Δ4-decadienoyl-CoA + NADPH <=> NADP(+) + trans-dec-2-enoyl-CoA in the intracellular. MNXR20300_i (EC 1.3.1.34), encoded by MetaCyc_GJEU_3986_MONOMER.
- an oxidized electron-transfer flavoprotein + decanoyl-CoA <=> a reduced electron-transfer flavoprotein + trans-dec-2-enoyl-CoA in the intracellular. MNXR63112_i (EC 1.3.8.7), encoded by MetaCyc_GJEU_2288_MONOMER or MetaCyc_GJEU_4996_MONOMER or MetaCyc_GJEU_5333_MONOMER or MetaCyc_GJEU_5334_MONOMER.
- an oxidized electron-transfer flavoprotein + a 2,3,4-saturated fatty acyl CoA <=> a reduced electron-transfer flavoprotein + a trans-2-enoyl-CoA in the intracellular. MNXR61857_i (EC 1.3.8.-), encoded by MetaCyc_GJEU_2288_MONOMER or MetaCyc_GJEU_4996_MONOMER or MetaCyc_GJEU_5333_MONOMER or MetaCyc_GJEU_5334_MONOMER.
- an oxidized electron-transfer flavoprotein + a medium-chain 2,3,4-saturated fatty acyl CoA <=> a reduced electron-transfer flavoprotein + a medium-chain trans-2,3-dehydroacyl-CoA in the intracellular. MNXR62459_i (EC 1.3.8.7), encoded by MetaCyc_GJEU_2288_MONOMER or MetaCyc_GJEU_4996_MONOMER or MetaCyc_GJEU_5333_MONOMER or MetaCyc_GJEU_5334_MONOMER.
- crotonoyl-CoA(4-) + a reduced electron-transfer flavoprotein <=> an oxidized electron-transfer flavoprotein + butanoyl-CoA in the intracellular. MNXR20180_i (EC 1.3.8.1), no gene assigned.